Metabolic pathways - Hetaerina americana (American ruby spot damselfly) (part 5 of 9)
KEGG pathway hamr01100
Organism: Hetaerina americana (American ruby spot damselfly) (Eukaryotes > Animals > Insects > other Insecta)
The steps and any description are KEGG's general ones. This genome's genes are matched to them by orthology.

[Melatonin biosynthesis, animals, tryptophan => serotonin => melatonin (module M00037, partly present)]
1) L-Tryptophan <=> 5-Hydroxy-L-tryptophan. Tetrahydrobiopterin + L-Tryptophan + Oxygen <=> 5-Hydroxy-L-tryptophan + Dihydrobiopterin + H2O (R01814, EC 1.14.16.4). Catalysed by tryptophan 5-monooxygenase: Trhn (139691951).
2) 5-Hydroxy-L-tryptophan <=> Serotonin. 5-Hydroxy-L-tryptophan <=> Serotonin + CO2 (R02701, EC 4.1.1.28). Catalysed by aromatic-L-amino-acid/L-tryptophan decarboxylase: Ddc, 139686870, 139693760.
3) Serotonin <=> N-Acetylserotonin. Reaction R02911. No gene is listed for this step.
4) N-Acetylserotonin <=> Melatonin. Reaction R03130. No gene is listed for this step.

[Chondroitin sulfate degradation (module M00077, partly present)]
1) (GalNAc)2 (GlcA)1 (S)2 <=> (GalNAc)2 (GlcA)1 (S)1. G12336 + H2O <=> G13043 + Sulfate (R07823, EC 3.1.6.12). Catalysed by arylsulfatase B: 139697686.
2) (GalNAc)2 (GlcA)1 (S)1 <=> DWA-2. G13043 + H2O <=> DWA-2 + N-Acetylgalactosamine (R07824, EC 3.2.1.35). Catalysed by hyaluronoglucosaminidase: 139690123.

[Phosphatidylethanolamine (PE) biosynthesis, PA => PS => PE (module M00093, partly present)]
1) Phosphatidate <=> CDP-diacylglycerol. CTP + Phosphatidate <=> Diphosphate + CDP-diacylglycerol (R01799, EC 2.7.7.41). Catalysed by phosphatidate cytidylyltransferase: Cds (139700900).
2) CDP-diacylglycerol <=> Phosphatidylserine. Reaction R01800. No gene is listed for this step.
3) Phosphatidylserine <=> Phosphatidylethanolamine. Phosphatidylserine <=> Phosphatidylethanolamine + CO2 (R02055, EC 4.1.1.65). Catalysed by phosphatidylserine decarboxylase: Pisd (139688000).

[Further reactions]
  (25R)-3alpha,7alpha,12alpha-Trihydroxy-5beta-cholestan-26-oyl-CoA <=> (25S)-3alpha,7alpha,12alpha-Trihydroxy-5beta-cholestan-26-oyl-CoA (R08734, EC 5.1.99.4). Catalysed by alpha-methylacyl-CoA racemase: Amacr (139693836).
  (25R)-3alpha,7alpha-Dihydroxy-5beta-cholestanoyl-CoA <=> (25S)-3alpha,7alpha-Dihydroxy-5beta-cholestanoyl-CoA (R08739, EC 5.1.99.4). Catalysed by alpha-methylacyl-CoA racemase: Amacr.
  Propanoyl-CoA <=> (S)-Methylmalonyl-CoA. ATP + Propanoyl-CoA + HCO3- <=> ADP + Orthophosphate + (S)-Methylmalonyl-CoA (R01859, EC 6.4.1.3). Catalysed by propionyl-CoA carboxylase alpha subunit: 139695630; propionyl-CoA carboxylase beta subunit: 139698715.
  4,4-Dimethyl-5alpha-cholesta-8,14,24-trien-3beta-ol <=> 14-Demethyllanosterol. 14-Demethyllanosterol + NADP+ <=> 4,4-Dimethyl-5alpha-cholesta-8,14,24-trien-3beta-ol + NADPH + H+ (R05639, EC 1.3.1.70). Catalysed by Delta14-sterol reductase (lamin-B receptor): LBR (139691442).
  4-Coumarate <=> p-Coumaroyl-CoA. ATP + 4-Coumarate + CoA <=> AMP + Diphosphate + p-Coumaroyl-CoA (R01616, EC 6.2.1.12). Catalysed by 4-coumarate--CoA ligase: pdgy (139687706), 139687797, 139690571, 139691557, 139691582, 139693379, 139697703, 139697989, 139697990, 139698140, 139698151, 139698167, 139698564, 139698905.
  Pyruvate <=> Oxaloacetate. ATP + Pyruvate + HCO3- <=> ADP + Orthophosphate + Oxaloacetate (R00344, EC 6.4.1.1). Catalysed by pyruvate carboxylase: PCB (139688273).
  Citrate <=> Acetyl-CoA. ATP + Citrate + CoA <=> ADP + Orthophosphate + Acetyl-CoA + Oxaloacetate (R00352, EC 2.3.3.8). Catalysed by ATP citrate (pro-S)-lyase: ATPCL (139700060).
  2-Oxoglutarate <=> L-Glutamate. L-Glutamate + NADP+ + H2O <=> 2-Oxoglutarate + Ammonia + NADPH + H+ (R00248, EC 1.4.1.3). Catalysed by glutamate dehydrogenase (NAD(P)+): Gdh (139685668), 139686832.
  D-Erythrose 4-phosphate + Glycerone phosphate <=> Sedoheptulose 1,7-bisphosphate. Sedoheptulose 1,7-bisphosphate <=> Glycerone phosphate + D-Erythrose 4-phosphate (R01829, EC 4.1.2.13). Catalysed by fructose-bisphosphate aldolase, class I: Ald1.
  3-Methyl-2-oxobutanoic acid <=> L-Valine. L-Valine + 2-Oxoglutarate <=> 3-Methyl-2-oxobutanoic acid + L-Glutamate (R01214, EC 2.6.1.42). Catalysed by branched-chain amino acid aminotransferase: Bcat.
  (S)-3-Methyl-2-oxopentanoic acid <=> L-Isoleucine. L-Isoleucine + 2-Oxoglutarate <=> (S)-3-Methyl-2-oxopentanoic acid + L-Glutamate (R02199, EC 2.6.1.42). Catalysed by branched-chain amino acid aminotransferase: Bcat.
  D-Glycerate <=> 2-Phospho-D-glycerate. D-Glycerate + ATP <=> 2-Phospho-D-glycerate + ADP (R08572, EC 2.7.1.165). Catalysed by glycerate 2-kinase: 139687024.
  L-Glutamate <=> L-Glutamyl-tRNA(Glu). tRNA(Glu) + L-Glutamate + ATP <=> L-Glutamyl-tRNA(Glu) + Diphosphate + AMP (R05578, EC 6.1.1.17). Catalysed by glutamyl-tRNA synthetase: GluRS-m (139687142); bifunctional glutamyl/prolyl-tRNA synthetase: GluProRS (139694933).
  Malonyl-[acp] methyl ester <=> 3-Ketoglutaryl-[acp] methyl ester. Malonyl-[acp] methyl ester + Malonyl-[acyl-carrier protein] <=> 3-Ketoglutaryl-[acp] methyl ester + CO2 + Acyl-carrier protein (R10115, EC 2.3.1.179). Catalysed by 3-oxoacyl-[acyl-carrier-protein] synthase II: 139687467.
  Glutaryl-[acp] methyl ester <=> 3-Ketopimeloyl-[acp] methyl ester. Glutaryl-[acp] methyl ester + Malonyl-[acyl-carrier protein] <=> 3-Ketopimeloyl-[acp] methyl ester + CO2 + Acyl-carrier protein (R10119, EC 2.3.1.179). Catalysed by 3-oxoacyl-[acyl-carrier-protein] synthase II: 139687467.
  Uridine <=> alpha-D-Ribose 1-phosphate. Uridine + Orthophosphate <=> Uracil + alpha-D-Ribose 1-phosphate (R01876, EC 2.4.2.3). Catalysed by uridine phosphorylase: 139690873.
  Riboflavin <=> FMN. ATP + Riboflavin <=> ADP + FMN (R00549, EC 2.7.1.26). Catalysed by riboflavin kinase: Rfk (139696343).
  FMN <=> FAD. ATP + FMN <=> Diphosphate + FAD (R00161, EC 2.7.7.2). Catalysed by FAD synthetase: 139690826.
  L-Cystathionine <=> L-Homocysteine. L-Cystathionine + H2O <=> L-Homocysteine + Ammonia + Pyruvate (R01286, EC 4.4.1.13). Catalysed by kynurenine---oxoglutarate transaminase / cysteine-S-conjugate beta-lyase / glutamine---phenylpyruvate transaminase: Kyat (139693525).
  5-Carboxy-2-pentenoyl-CoA <=> (3S)-3-Hydroxyadipyl-CoA. 5-Carboxy-2-pentenoyl-CoA + H2O <=> (3S)-3-Hydroxyadipyl-CoA (R06942, EC 4.2.1.17). Catalysed by enoyl-CoA hydratase: Echs1; enoyl-CoA hydratase / long-chain 3-hydroxyacyl-CoA dehydrogenase: Mtpalpha.
  (3S)-3-Hydroxyadipyl-CoA <=> 3-Oxoadipyl-CoA. (3S)-3-Hydroxyadipyl-CoA + NAD+ <=> 3-Oxoadipyl-CoA + NADH + H+ (R06941, EC 1.1.1.35). Catalysed by 3-hydroxyacyl-CoA dehydrogenase: 139686982.
  D-Fructose 6-phosphate <=> D-Mannose 6-phosphate. D-Mannose 6-phosphate <=> D-Fructose 6-phosphate (R00772, EC 5.3.1.8). Catalysed by mannose-6-phosphate isomerase: Mpi (139688051).
  Oxaloacetate <=> L-Aspartate. L-Aspartate + 2-Oxoglutarate <=> Oxaloacetate + L-Glutamate (R00355, EC 2.6.1.1). Catalysed by aspartate aminotransferase, cytoplasmic: Got1; aspartate aminotransferase, mitochondrial: Got2.
  Pyruvate <=> L-Alanine. L-Alanine + 2-Oxoglutarate <=> Pyruvate + L-Glutamate (R00258, EC 2.6.1.2). Catalysed by alanine transaminase: 139699838.
  7,8-Dihydroneopterin 3'-triphosphate <=> 6-Carboxy-5,6,7,8-tetrahydropterin. 7,8-Dihydroneopterin 3'-triphosphate + H2O <=> 6-Carboxy-5,6,7,8-tetrahydropterin + Acetaldehyde + Triphosphate (R09959, EC 4.1.2.50). Catalysed by 6-pyruvoyltetrahydropterin/6-carboxytetrahydropterin synthase: pr.
  Acetate <=> Acetyl-CoA. ATP + Acetate + CoA <=> AMP + Diphosphate + Acetyl-CoA (R00235, EC 6.2.1.1). Catalysed by acetyl-CoA synthetase: AcCoAS (139692276).
  L-Gulonate <=> L-Gulono-1,4-lactone. L-Gulono-1,4-lactone + H2O <=> L-Gulonate (R02933, EC 3.1.1.17). Catalysed by gluconolactonase: 139690551, 139700020.
  2-Oxo-3-hydroxy-4-phosphobutanoate <=> O-Phospho-4-hydroxy-L-threonine. O-Phospho-4-hydroxy-L-threonine + 2-Oxoglutarate <=> 2-Oxo-3-hydroxy-4-phosphobutanoate + L-Glutamate (R05085, EC 2.6.1.52). Catalysed by phosphoserine aminotransferase: 139690521.
  Pyridoxine phosphate <=> Pyridoxal phosphate. Pyridoxine phosphate + Oxygen <=> Hydrogen peroxide + Pyridoxal phosphate (R00278, EC 1.4.3.5). Catalysed by pyridoxamine 5'-phosphate oxidase: 139691827, 139695070.
  Phosphoenolpyruvate <=> 3-Phosphonopyruvate (R00661, EC 5.4.2.9). Catalysed by phosphoenolpyruvate phosphomutase: 139689481.
  3-Phosphonopyruvate <=> Phosphonoacetaldehyde. 3-Phosphonopyruvate <=> Phosphonoacetaldehyde + CO2 (R04053, EC 4.1.1.82). Catalysed by phosphonopyruvate decarboxylase: 139696869.
  Thiamin monophosphate <=> Thiamine. Thiamin monophosphate + H2O <=> Thiamine + Orthophosphate (R02135, EC 3.1.3.1, 3.1.3.2). Catalysed by alkaline phosphatase: 139686110, 139689945, 139691367, 139691825, 139692065, 139692332, 139692459, 139692462, 139692505, 139698339; low molecular weight phosphotyrosine protein phosphatase: 139691266.
  Thiamine <=> Thiamin diphosphate. ATP + Thiamine <=> AMP + Thiamin diphosphate (R00619, EC 2.7.6.2). Catalysed by thiamine pyrophosphokinase: 139690517.
  L-Tryptophan <=> Tryptamine. L-Tryptophan <=> Tryptamine + CO2 (R00685, EC 4.1.1.105, 4.1.1.28). Catalysed by aromatic-L-amino-acid/L-tryptophan decarboxylase: Ddc, 139686870, 139693760.
  17alpha-Hydroxypregnenolone <=> 17alpha-Hydroxyprogesterone. 17alpha-Hydroxypregnenolone + NAD+ <=> 17alpha-Hydroxyprogesterone + NADH + H+ (R03327, EC 1.1.1.145, 5.3.3.1). Catalysed by 3beta-hydroxy-Delta5-steroid dehydrogenase / steroid Delta-isomerase: 139690170.
  Pregnenolone <=> Progesterone. Pregnenolone + NAD+ <=> Progesterone + NADH + H+ (R02216, EC 1.1.1.145, 5.3.3.1). Catalysed by 3beta-hydroxy-Delta5-steroid dehydrogenase / steroid Delta-isomerase: 139690170.
  L-Glutamine <=> Carbamoyl phosphate. 2 ATP + L-Glutamine + HCO3- + H2O <=> 2 ADP + Orthophosphate + L-Glutamate + Carbamoyl phosphate (R00575, EC 6.3.5.5). Catalysed by carbamoyl-phosphate synthase / aspartate carbamoyltransferase / dihydroorotase: r (139695522).
  Carbamoyl phosphate <=> N-Carbamoyl-L-aspartate. Carbamoyl phosphate + L-Aspartate <=> Orthophosphate + N-Carbamoyl-L-aspartate (R01397, EC 2.1.3.2). Catalysed by carbamoyl-phosphate synthase / aspartate carbamoyltransferase / dihydroorotase: r.
  N-Carbamoyl-L-aspartate <=> (S)-Dihydroorotate. (S)-Dihydroorotate + H2O <=> N-Carbamoyl-L-aspartate (R01993, EC 3.5.2.3). Catalysed by carbamoyl-phosphate synthase / aspartate carbamoyltransferase / dihydroorotase: r.
  Orotate + 5-Phospho-alpha-D-ribose 1-diphosphate <=> Orotidine 5'-phosphate. Orotidine 5'-phosphate + Diphosphate <=> Orotate + 5-Phospho-alpha-D-ribose 1-diphosphate (R01870, EC 2.4.2.10). Catalysed by uridine monophosphate synthetase: r-l (139690091).
  Orotidine 5'-phosphate <=> UMP. Orotidine 5'-phosphate <=> UMP + CO2 (R00965, EC 4.1.1.23). Catalysed by uridine monophosphate synthetase: r-l.
  [Protein]-L-serine + UDP-N-acetyl-D-galactosamine <=> Tn antigen. UDP-N-acetyl-D-galactosamine + [Protein]-L-serine <=> UDP + Tn antigen (R05907, EC 2.4.1.41). Catalysed by polypeptide N-acetylgalactosaminyltransferase: Pgant2 (139686373), Pgant5 (139686988), 139691448, Pgant9 (139692790), 139696718, 139697742, 139697792, Pgant1 (139699991), Pgant7 (139700240).
  Tn antigen <=> Thomsen-Friedenreich antigen. UDP-D-galactose + Tn antigen <=> UDP + Thomsen-Friedenreich antigen (R05908, EC 2.4.1.122). Catalysed by glycoprotein-N-acetylgalactosamine 3-beta-galactosyltransferase: 139689683, 139692605, 139692786.
  L-Threonine <=> 2-Oxobutanoate. L-Threonine <=> 2-Oxobutanoate + Ammonia (R00996, EC 4.3.1.19). Catalysed by threonine dehydratase: Srr.
  L-Cystathionine <=> L-Cysteine. L-Cystathionine + H2O <=> L-Cysteine + Ammonia + 2-Oxobutanoate (R01001, EC 4.4.1.1). Catalysed by cystathionine gamma-lyase: Cth (139690134).
  N-Acetyl-D-mannosamine 6-phosphate <=> N-Acetylneuraminate 9-phosphate. N-Acetylneuraminate 9-phosphate + Orthophosphate <=> N-Acetyl-D-mannosamine 6-phosphate + Phosphoenolpyruvate + H2O (R04435, EC 2.5.1.56, 2.5.1.57). Catalysed by sialic acid synthase: NANS (139694341).
  N-Acetylneuraminate 9-phosphate <=> N-Acetylneuraminate. N-Acetylneuraminate 9-phosphate + H2O <=> N-Acetylneuraminate + Orthophosphate (R01805, EC 3.1.3.29). Catalysed by N-acylneuraminate-9-phosphatase: 139698926.
  L-Tyrosine <=> Tyramine. L-Tyrosine <=> Tyramine + CO2 (R00736, EC 4.1.1.28). Catalysed by aromatic-L-amino-acid/L-tryptophan decarboxylase: Ddc, 139686870, 139693760.
  Ammonia <=> L-Glutamine. ATP + L-Glutamate + Ammonia <=> ADP + Orthophosphate + L-Glutamine (R00253, EC 6.3.1.2). Catalysed by glutamine synthetase: Gs2 (139690108).
  Carbamoyl phosphate <=> L-Citrulline. Carbamoyl phosphate + L-Ornithine <=> Orthophosphate + L-Citrulline (R01398, EC 2.1.3.3). Catalysed by ornithine carbamoyltransferase: 139691311.
  (2R)-3-Sulfolactate <=> 3-Sulfopyruvate. (2R)-3-Sulfolactate + NAD+ <=> 3-Sulfopyruvate + NADH + H+ (R07136, EC 1.1.1.37). Catalysed by malate dehydrogenase: Mdh1; malate dehydrogenase: Mdh2.
  N-Acetylornithine <=> L-Ornithine. N-Acetylornithine + H2O <=> Acetate + L-Ornithine (R00669, EC 3.5.1.14). Catalysed by aminoacylase: 139691541.
  L-Aspartate <=> beta-Alanine. L-Aspartate <=> beta-Alanine + CO2 (R00489, EC 4.1.1.11, 4.1.1.15). Catalysed by glutamate decarboxylase: Gad1; sulfinoalanine decarboxylase / aspartate 1-decarboxylase: b (139687023), 139696344, 139698758.
  Acetoacetate <=> (R)-3-Hydroxybutanoate. (R)-3-Hydroxybutanoate + NAD+ <=> Acetoacetate + NADH + H+ (R01361, EC 1.1.1.30). Catalysed by 3-hydroxybutyrate dehydrogenase: 139687143, 139687456.
  Spermine <=> 3-Aminopropanal. Spermine + Oxygen + H2O <=> Spermidine + 3-Aminopropanal + Hydrogen peroxide (R09076, EC 1.5.3.16). Catalysed by spermine oxidase: 139689605, 139693652.
  3-Aminopropanal <=> beta-Alanine. 3-Aminopropanal + NAD+ + H2O <=> beta-Alanine + NADH + H+ (R00904, EC 1.2.1.3). Catalysed by aldehyde dehydrogenase (NAD+): 139688547, Aldh, 139700783, 139700902; aldehyde dehydrogenase family 9 member A1: 139691806; aldehyde dehydrogenase family 7 member A1: Aldh7A1.
  N-Acetyl-alpha-D-galactosamine 1-phosphate <=> UDP-N-acetyl-D-galactosamine. UTP + N-Acetyl-alpha-D-galactosamine 1-phosphate <=> Diphosphate + UDP-N-acetyl-D-galactosamine (R10183, EC 2.7.7.83). Catalysed by UDP-N-acetylglucosamine/UDP-N-acetylgalactosamine diphosphorylase: mmy, 139698133.
  (S)-Malate <=> Pyruvate + CO2. (S)-Malate + NADP+ <=> Pyruvate + CO2 + NADPH + H+ (R00216, EC 1.1.1.40). Catalysed by malate dehydrogenase (oxaloacetate-decarboxylating)(NADP+): 139685662, 139686979.
  Sulfate <=> Adenylyl sulfate. ATP + Sulfate <=> Diphosphate + Adenylyl sulfate (R00529, EC 2.7.7.4). Catalysed by 3'-phosphoadenosine 5'-phosphosulfate synthase: Papss (139701029).
  Adenylyl sulfate <=> 3'-Phosphoadenylyl sulfate. ATP + Adenylyl sulfate <=> ADP + 3'-Phosphoadenylyl sulfate (R00509, EC 2.7.1.25). Catalysed by 3'-phosphoadenosine 5'-phosphosulfate synthase: Papss.
  2,5-Dioxopentanoate <=> 2-Oxoglutarate. 2,5-Dioxopentanoate + NADP+ + H2O <=> 2-Oxoglutarate + NADPH + H+ (R00264, EC 1.2.1.3). Catalysed by aldehyde dehydrogenase (NAD+): 139688547, Aldh, 139700783, 139700902.
  Phenylpyruvate <=> L-Phenylalanine. L-Phenylalanine + 2-Oxoglutarate <=> Phenylpyruvate + L-Glutamate (R00694, EC 2.6.1.1, 2.6.1.5). Catalysed by tyrosine aminotransferase: Tat; aspartate aminotransferase, cytoplasmic: Got1; aspartate aminotransferase, mitochondrial: Got2.
  L-Glutamate 5-semialdehyde <=> L-Glutamate. L-Glutamate 5-semialdehyde + NADP+ + H2O <=> L-Glutamate + NADPH + H+ (R13148, EC 1.2.1.88). Catalysed by 1-pyrroline-5-carboxylate dehydrogenase: P5CDh1 (139699869).
  D-Mannose 6-phosphate <=> 3-Deoxy-D-glycero-D-galacto-non-2-ulopyranosonate 9-phosphate. Phosphoenolpyruvate + D-Mannose 6-phosphate + H2O <=> 3-Deoxy-D-glycero-D-galacto-non-2-ulopyranosonate 9-phosphate + Orthophosphate (R11439, EC 2.5.1.132). Catalysed by sialic acid synthase: NANS.
  UDP-glucuronate <=> UDP-D-xylose. UDP-glucuronate <=> UDP-D-xylose + CO2 (R01384, EC 4.1.1.35). Catalysed by UDP-glucuronate decarboxylase: Uxs (139700879).
  myo-Inositol <=> D-Glucuronate. myo-Inositol + Oxygen <=> D-Glucuronate + H2O (R01184, EC 1.13.99.1). Catalysed by inositol oxygenase: Miox (139689897).
  N-Acetyl-D-glucosamine <=> N-Acetyl-D-glucosamine 6-phosphate. ATP + N-Acetyl-D-glucosamine <=> ADP + N-Acetyl-D-glucosamine 6-phosphate (R01201, EC 2.7.1.59). Catalysed by N-acetylglucosamine kinase: Nagk (139687985).
  N-Acylsphingosine <=> Glucosylceramide. UDP-glucose + N-Acylsphingosine <=> UDP + Glucosylceramide (R01497, EC 2.4.1.80). Catalysed by ceramide glucosyltransferase: GlcT (139698420).
  Betaine aldehyde <=> Betaine. Betaine aldehyde + NAD+ + H2O <=> Betaine + NADH + 2 H+ (R02565, EC 1.2.1.8). Catalysed by aldehyde dehydrogenase family 7 member A1: Aldh7A1.
  Betaine aldehyde <=> Betaine. Betaine aldehyde + NADP+ + H2O <=> Betaine + NADPH + 2 H+ (R02566, EC 1.2.1.8). Catalysed by aldehyde dehydrogenase family 7 member A1: Aldh7A1.
  Lactosylceramide <=> Globotriaosylceramide. UDP-D-galactose + Lactosylceramide <=> UDP + Globotriaosylceramide (R05960, EC 2.4.1.228). Catalysed by lactosylceramide 4-alpha-galactosyltransferase: 139697516.
  Lc3Cer <=> Lc4Cer. UDP-D-galactose + Lc3Cer <=> UDP + Lc4Cer (R06006, EC 2.4.1.86). Catalysed by beta-1,3-galactosyltransferase 1: 139693935; beta-1,3-galactosyltransferase 2: 139690641.
  Hexadecanoic acid <=> Palmitoyl-CoA. ATP + Hexadecanoic acid + CoA <=> AMP + Palmitoyl-CoA + Diphosphate (R01280, EC 6.2.1.3). Catalysed by long-chain-fatty-acid---CoA ligase: 139689389, Acsl (139699095).
  Ubiquinone + NADH + H+ => Ubiquinol + NAD+. Ubiquinone + NADH + H+ + 4 H+ <=> Ubiquinol + NAD+ + 4 H+ (R11945, EC 7.1.1.2). Catalysed by NADH dehydrogenase (ubiquinone) Fe-S protein 1: ND-75 (139686088), 139694744; NADH dehydrogenase (ubiquinone) Fe-S protein 2: ND-49 (139698293); NADH dehydrogenase (ubiquinone) Fe-S protein 3: ND-30 (139692631); NADH dehydrogenase (ubiquinone) Fe-S protein 7: ND-20 (139691149); NADH dehydrogenase (ubiquinone) Fe-S protein 8: ND-23 (139694018); NADH dehydrogenase (ubiquinone) flavoprotein 1: 139695647; NADH dehydrogenase (ubiquinone) flavoprotein 2: ND-24 (139687180).
  Ubiquinone + Succinate <=> Ubiquinol + Fumarate (R13223, EC 1.3.5.1). Catalysed by succinate dehydrogenase (ubiquinone) flavoprotein subunit: SdhA; succinate dehydrogenase (ubiquinone) iron-sulfur subunit: 139691899, 139693653.
  D-Ribose 5-phosphate <=> 5-Phospho-alpha-D-ribose 1-diphosphate. ATP + D-Ribose 5-phosphate <=> AMP + 5-Phospho-alpha-D-ribose 1-diphosphate (R01049, EC 2.7.6.1). Catalysed by ribose-phosphate pyrophosphokinase: Prps (139692009).
  (Glc)3 (GlcNAc)2 (Man)9 (PP-Dol)1 + Protein asparagine <=> Dolichyl diphosphate + (Glc)3 (GlcNAc)2 (Man)9 (Asn)1. Protein asparagine + G00008 <=> Dolichyl diphosphate + G00009 (R05976, EC 2.4.99.18). Catalysed by dolichyl-diphosphooligosaccharide---protein glycosyltransferase subunit 4: 139698273; dolichyl-diphosphooligosaccharide---protein glycosyltransferase: Stt3B (139696212), Stt3A (139697350); dolichyl-diphosphooligosaccharide---protein glycosyltransferase subunit 1 (ribophorin I): 139688176; dolichyl-diphosphooligosaccharide---protein glycosyltransferase subunit 2 (ribophorin II): OstDelta (139688382); dolichyl-diphosphooligosaccharide---protein glycosyltransferase subunit DAD1/OST2: Dad1 (139690658); dolichyl-diphosphooligosaccharide---protein glycosyltransferase subunit DDOST/WBP1: Ost48 (139692565).
  ADP + Orthophosphate <=> ATP + H2O. ATP + H2O <=> ADP + Orthophosphate (R00086, EC 3.6.1.15, 3.6.1.5). Catalysed by apyrase: 139688669; nucleoside-triphosphatase: 139698775.
  Malonyl-[acyl-carrier protein] + Hexadecanoyl-[acp] <=> 3-Oxostearoyl-[acp]. Hexadecanoyl-[acp] + Malonyl-[acyl-carrier protein] <=> 3-Oxostearoyl-[acp] + Acyl-carrier protein + CO2 (R07762, EC 2.3.1.179, 2.3.1.199). Catalysed by 3-oxoacyl-[acyl-carrier-protein] synthase II: 139687467; elongation of very long chain fatty acids protein 6: Baldspot (139701007).
  Tetradecanoyl-[acp] <=> Tetradecanoic acid. Tetradecanoyl-[acp] + H2O <=> Acyl-carrier protein + Tetradecanoic acid (R08159, EC 3.1.2.14). Catalysed by fatty acid synthase, animal type: 139688994, 139693648.
  Hexadecanoyl-[acp] <=> Hexadecanoic acid. Hexadecanoyl-[acp] + H2O <=> Acyl-carrier protein + Hexadecanoic acid (R01706, EC 2.3.1.85). Catalysed by fatty acid synthase, animal type: 139688994, 139693648.
  Hexadecanoic acid <=> Palmitoyl-CoA. Palmitoyl-CoA + H2O <=> CoA + Hexadecanoic acid (R01274, EC 3.1.2.22). Catalysed by palmitoyl-protein thioesterase: Ppt2 (139694706), Ppt1 (139696698).
  Palmitoyl-CoA + Retinol <=> CoA + Retinyl palmitate (R02367, EC 2.3.1.76). Catalysed by diacylglycerol O-acyltransferase 1: mdy.
  Retinol <=> Retinal. Retinol + NAD+ <=> Retinal + NADH + H+ (R02124, EC 1.1.1.1, 1.1.1.105). Catalysed by S-(hydroxymethyl)glutathione dehydrogenase / alcohol dehydrogenase: Fdh (139691253); all-trans-retinol dehydrogenase (NAD+): 139687987, 139688375, 139689450, 139696263.
  Retinal <=> beta-Carotene. beta-Carotene + Oxygen <=> 2 Retinal (R00032, EC 1.13.11.63). Catalysed by beta-carotene 15,15'-dioxygenase: 139687033.
  Links Retinol and Retinyl ester. Acyl-CoA + Retinol <=> CoA + Retinyl ester (R02366, EC 2.3.1.76). Catalysed by diacylglycerol O-acyltransferase 1: mdy.
  11-cis-Retinol <=> 11-cis-Retinyl palmitate. Palmitoyl-CoA + 11-cis-Retinol <=> CoA + 11-cis-Retinyl palmitate (R08381, EC 2.3.1.76). Catalysed by diacylglycerol O-acyltransferase 1: mdy.
  Retinol <=> Retinal. Retinol + NADP+ <=> Retinal + NADPH + H+ (R08379, EC 1.1.1.300). Catalysed by dehydrogenase/reductase SDR family member 4: Dhrs4 (139696196); retinol dehydrogenase 12: 139695046, 139698915, 139698986.
  CoA <=> Acyl-carrier protein. CoA + Apo-[acyl-carrier protein] <=> Adenosine 3',5'-bisphosphate + Acyl-carrier protein (R01625, EC 2.7.8.-). Catalysed by 4'-phosphopantetheinyl transferase: 139691538.
  Acetyl-CoA <=> Malonyl-CoA. Malonyl-CoA <=> Acetyl-CoA + CO2 (R00233, EC 4.1.1.9). Catalysed by malonyl-CoA decarboxylase: 139695503.
  Malonyl-CoA <=> Very-long-chain 3-oxoacyl-CoA. Very-long-chain acyl-CoA + Malonyl-CoA <=> Very-long-chain 3-oxoacyl-CoA + CO2 + CoA (R10825, EC 2.3.1.199). Catalysed by elongation of very long chain fatty acids protein 6: Baldspot; elongation of very long chain fatty acids protein 4: 139691199, 139697599; elongation of very long chain fatty acids protein 7: 139685965, 139686216, 139687820, 139691172, 139691202, 139691213, 139691752, 139694075, 139697505, 139697513, 139697515, 139698030.
  Acetoacetyl-CoA <=> Acetoacetate. Succinyl-CoA + Acetoacetate <=> Succinate + Acetoacetyl-CoA (R00410, EC 2.8.3.5). Catalysed by 3-oxoacid CoA-transferase: SCOT (139691491).
  Cholesterol <=> 7-Dehydrocholesterol. Cholesterol + Oxygen + NADH + H+ <=> 7-Dehydrocholesterol + NAD+ + 2 H2O (R11007, EC 1.14.19.21). Catalysed by cholesterol 7-desaturase: nvd (139694175).
  Cholesterol <=> 7-Dehydrocholesterol. Cholesterol + Oxygen + NADPH + H+ <=> 7-Dehydrocholesterol + NADP+ + 2 H2O (R11008, EC 1.14.19.21). Catalysed by cholesterol 7-desaturase: nvd.
  Carnosine <=> beta-Alanyl-N(pi)-methyl-L-histidine. S-Adenosyl-L-methionine + Carnosine <=> S-Adenosyl-L-homocysteine + beta-Alanyl-N(pi)-methyl-L-histidine (R02144, EC 2.1.1.22). Catalysed by carnosine N-methyltransferase: 139686083.
  beta-Alanine <=> Carnosine. Carnosine + H2O <=> beta-Alanine + L-Histidine (R01166, EC 3.4.13.18). Catalysed by cytosolic nonspecific dipeptidase: Cndp2 (139691206).
  3-Oxopropanoate <=> beta-Alanine. beta-Alanine + 2-Oxoglutarate <=> 3-Oxopropanoate + L-Glutamate (R00908, EC 2.6.1.19). Catalysed by 4-aminobutyrate aminotransferase / (S)-3-amino-2-methylpropionate transaminase: Gabat.
  Methylmalonate <=> (R)-Methylmalonyl-CoA. Methylmalonate + CoA + ATP <=> (R)-Methylmalonyl-CoA + AMP + Diphosphate (R03383, EC 6.2.1.-). Catalysed by malonyl-CoA/methylmalonyl-CoA synthetase: Acsf3 (139693509).
  Propanoyl-CoA <=> 2-Methylacetoacetyl-CoA. Propanoyl-CoA + Acetyl-CoA <=> CoA + 2-Methylacetoacetyl-CoA (R00927, EC 2.3.1.16). Catalysed by acetyl-CoA acyltransferase 2: yip2; acetyl-CoA acyltransferase: Mtpbeta.
  Propanoyl-CoA <=> Enzyme N6-(S-propyldihydrolipoyl)lysine. Propanoyl-CoA + Enzyme N6-(dihydrolipoyl)lysine <=> CoA + Enzyme N6-(S-propyldihydrolipoyl)lysine (R10998, EC 2.3.1.168). Catalysed by 2-oxoisovalerate dehydrogenase E2 component (dihydrolipoyl transacylase): Dbct.
  L-Glutamate <=> L-Glutamine. L-Glutamine + H2O <=> L-Glutamate + Ammonia (R00256, EC 3.5.1.2, 6.3.5.5). Catalysed by glutaminase: 139687644, 139687646; carbamoyl-phosphate synthase / aspartate carbamoyltransferase / dihydroorotase: r.
  2-Oxoglutaramate <=> 2-Oxoglutarate. 2-Oxoglutaramate + H2O <=> 2-Oxoglutarate + Ammonia (R00269, EC 3.5.1.3). Catalysed by omega-amidase: 139685719, 139687823.
  2-Oxoglutarate <=> L-Glutamate. 2 L-Glutamate + NAD+ <=> L-Glutamine + 2-Oxoglutarate + NADH + H+ (R00093, EC 1.4.1.14). Catalysed by glutamate synthase (NADH): 139687320.
  L-Glutamate <=> (S)-1-Pyrroline-5-carboxylate. (S)-1-Pyrroline-5-carboxylate + NAD+ + 2 H2O <=> L-Glutamate + NADH + H+ (R00707, EC 1.2.1.88). Catalysed by 1-pyrroline-5-carboxylate dehydrogenase: P5CDh1.
  2-Oxoglutarate <=> L-Glutamate. L-Glutamate + NAD+ + H2O <=> 2-Oxoglutarate + Ammonia + NADH + H+ (R00243, EC 1.4.1.3). Catalysed by glutamate dehydrogenase (NAD(P)+): Gdh, 139686832.
  Glyoxylate <=> Glycolate. Glycolate + NADP+ <=> Glyoxylate + NADPH + H+ (R00465, EC 1.1.1.79). Catalysed by glyoxylate/hydroxypyruvate reductase: 139686093, 139698716.
  Glyoxylate <=> (4R)-4-Hydroxy-2-oxoglutarate. (4R)-4-Hydroxy-2-oxoglutarate <=> Pyruvate + Glyoxylate (R00471, EC 4.1.3.16). Catalysed by 4-hydroxy-2-oxoglutarate aldolase: 139687909.
  (4R)-4-Hydroxy-2-oxoglutarate <=> L-erythro-4-Hydroxyglutamate. L-erythro-4-Hydroxyglutamate + 2-Oxoglutarate <=> (4R)-4-Hydroxy-2-oxoglutarate + L-Glutamate (R05052, EC 2.6.1.1). Catalysed by aspartate aminotransferase, cytoplasmic: Got1; aspartate aminotransferase, mitochondrial: Got2.
  L-erythro-4-Hydroxyglutamate <=> L-1-Pyrroline-3-hydroxy-5-carboxylate. L-1-Pyrroline-3-hydroxy-5-carboxylate + NAD+ + 2 H2O <=> L-erythro-4-Hydroxyglutamate + NADH + H+ (R04444, EC 1.2.1.88). Catalysed by 1-pyrroline-5-carboxylate dehydrogenase: P5CDh1.
  L-erythro-4-Hydroxyglutamate <=> L-1-Pyrroline-3-hydroxy-5-carboxylate. L-1-Pyrroline-3-hydroxy-5-carboxylate + NADP+ + 2 H2O <=> L-erythro-4-Hydroxyglutamate + NADPH + H+ (R04445, EC 1.2.1.88). Catalysed by 1-pyrroline-5-carboxylate dehydrogenase: P5CDh1.
  L-erythro-4-Hydroxyglutamate <=> L-4-Hydroxyglutamate semialdehyde. L-erythro-4-Hydroxyglutamate + NADH + H+ <=> L-4-Hydroxyglutamate semialdehyde + NAD+ + H2O (R05051, EC 1.2.1.88). Catalysed by 1-pyrroline-5-carboxylate dehydrogenase: P5CDh1.
  Pyridoxine <=> Pyridoxine phosphate. ATP + Pyridoxine <=> ADP + Pyridoxine phosphate (R01909, EC 2.7.1.35). Catalysed by pyridoxine kinase: Pdxk (139689869).
  Pyridoxine <=> Pyridoxine phosphate. Pyridoxine + Orthophosphate <=> Pyridoxine phosphate + H2O (R01911, EC 3.1.3.74). Catalysed by pyridoxal phosphate phosphatase PHOSPHO2: 139693300.
  Hydroxypyruvate <=> 2-Hydroxy-3-oxopropanoate (R01394, EC 5.3.1.22). Catalysed by hydroxypyruvate isomerase: Gip (139685883).
  Glycine <=> L-2-Amino-3-oxobutanoic acid. Acetyl-CoA + Glycine <=> CoA + L-2-Amino-3-oxobutanoic acid (R00371, EC 2.3.1.29). Catalysed by glycine C-acetyltransferase: Gcat (139686299).
  Glycine <=> L-Threonine. L-Threonine <=> Glycine + Acetaldehyde (R00751, EC 4.1.2.48). Catalysed by threonine aldolase: 139690246.
  L-Threonine <=> L-2-Amino-3-oxobutanoic acid. L-Threonine + NAD+ <=> L-2-Amino-3-oxobutanoic acid + NADH + H+ (R01465, EC 1.1.1.103). Catalysed by threonine 3-dehydrogenase: Tdh (139696234).
  D-Aspartate <=> Oxaloacetate. D-Aspartate + H2O + Oxygen <=> Oxaloacetate + Ammonia + Hydrogen peroxide (R00359, EC 1.4.3.1). Catalysed by D-aspartate oxidase: Daao1 (139699837).
  Acetate <=> Acetyl adenylate. ATP + Acetate <=> Diphosphate + Acetyl adenylate (R00316, EC 6.2.1.1). Catalysed by acetyl-CoA synthetase: AcCoAS.
  Acetyl adenylate <=> Acetyl-CoA. Acetyl adenylate + CoA <=> AMP + Acetyl-CoA (R00236, EC 6.2.1.1). Catalysed by acetyl-CoA synthetase: AcCoAS.
  Acetaldehyde <=> Acetate. Acetaldehyde + NAD+ + H2O <=> Acetate + NADH + H+ (R00710, EC 1.2.1.3). Catalysed by aldehyde dehydrogenase (NAD+): 139688547, Aldh, 139700783, 139700902; aldehyde dehydrogenase family 9 member A1: 139691806; aldehyde dehydrogenase family 7 member A1: Aldh7A1.
  Acetyl phosphate <=> Acetate. Acetyl phosphate + H2O <=> Acetate + Orthophosphate (R00317, EC 3.6.1.7). Catalysed by acylphosphatase: 139692939, 139699172.
  Pyruvate <=> Acetyl-CoA. Pyruvate + CoA + NAD+ <=> Acetyl-CoA + CO2 + NADH + H+ (R00209, EC 1.2.1.104). Catalysed by pyruvate dehydrogenase E1 component subunit alpha: 139700967; pyruvate dehydrogenase E1 component subunit beta: Pdhb (139696357); dihydrolipoyl dehydrogenase: 139690165; pyruvate dehydrogenase E2 component (dihydrolipoyllysine-residue acetyltransferase): muc (139696929).
  Pyruvate <=> (S)-Lactate. (S)-Lactate + NAD+ <=> Pyruvate + NADH + H+ (R00703, EC 1.1.1.27). Catalysed by L-lactate dehydrogenase: Ldh (139692280).
  Pyruvate <=> L-Cysteine. L-Cysteine + H2O <=> Hydrogen sulfide + Pyruvate + Ammonia (R00782, EC 4.4.1.1, 4.4.1.13). Catalysed by kynurenine---oxoglutarate transaminase / cysteine-S-conjugate beta-lyase / glutamine---phenylpyruvate transaminase: Kyat; cystathionine gamma-lyase: Cth.
  L-Cystine <=> Thiocysteine. L-Cystine + H2O <=> Pyruvate + Ammonia + Thiocysteine (R02408, EC 4.4.1.1, 4.4.1.13). Catalysed by kynurenine---oxoglutarate transaminase / cysteine-S-conjugate beta-lyase / glutamine---phenylpyruvate transaminase: Kyat; cystathionine gamma-lyase: Cth.
  L-Cysteate <=> 3-Sulfopyruvate. L-Cysteate + 2-Oxoglutarate <=> 3-Sulfopyruvate + L-Glutamate (R02433, EC 2.6.1.1). Catalysed by aspartate aminotransferase, cytoplasmic: Got1; aspartate aminotransferase, mitochondrial: Got2.
  3-Sulfinylpyruvate <=> 3-Sulfino-L-alanine. 3-Sulfino-L-alanine + 2-Oxoglutarate <=> 3-Sulfinylpyruvate + L-Glutamate (R02619, EC 2.6.1.1). Catalysed by aspartate aminotransferase, cytoplasmic: Got1; aspartate aminotransferase, mitochondrial: Got2.
  3-Sulfino-L-alanine <=> L-Cysteine. L-Cysteine + Oxygen <=> 3-Sulfino-L-alanine (R00893, EC 1.13.11.20). Catalysed by cysteine dioxygenase: 139697410.
  L-Cysteine + [Enzyme]-cysteine <=> [Enzyme]-S-sulfanylcysteine. [Enzyme]-cysteine + L-Cysteine <=> [Enzyme]-S-sulfanylcysteine + L-Alanine (R07460, EC 2.8.1.7). Catalysed by cysteine desulfurase: Nfs1 (139700509).
  3-Sulfino-L-alanine <=> Hypotaurine. 3-Sulfino-L-alanine <=> Hypotaurine + CO2 (R02466, EC 4.1.1.15, 4.1.1.29). Catalysed by glutamate decarboxylase: Gad1; sulfinoalanine decarboxylase / aspartate 1-decarboxylase: b, 139696344, 139698758.
  Taurine <=> L-Cysteate. L-Cysteate <=> Taurine + CO2 (R01682, EC 4.1.1.15, 4.1.1.29). Catalysed by glutamate decarboxylase: Gad1; sulfinoalanine decarboxylase / aspartate 1-decarboxylase: b, 139696344, 139698758.
